Stanieria-Cyanosphaera (paromita98/RECONSTRUCTION-OF-GENOME-SCALE-METABOLIC-MODEL): S-(6-hydroxy-4-methylhexan-4-yl)-L-cysteinylglycine degradation
Organism: Stanieria cyanosphaera
7 reactions and 1 gene.

- H2O + L-Cysteine => H+ + Pyruvate + NH3 + H2S in the cytosol. L-Cysteine hydrogen-sulfide-lyase (deaminating; pyruvate-forming) (EC 4.4.1.1, 4.4.1.28), encoded by NC_019748_1_4295754_4296686.
- H2O + L-Cystine <=> Pyruvate + NH3 + Thiocysteine in the cytosol. L-Cystine L-Cysteine-lyase (deaminating) (EC 4.4.1.13, 4.4.1.6, 4.4.1.8), no gene assigned.
- H2O + Cystathionine => Pyruvate + NH3 + Homocysteine in the cytosol. Cystathionine L-homocysteine-lyase (deaminating) (EC 4.4.1.13, 4.4.1.6, 4.4.1.8), no gene assigned.
- H2O + Selenocystathionine => Pyruvate + NH3 + Selenohomocysteine in the cytosol. Selenocystathionine L-homocysteine-lyase (deaminating) (EC 4.4.1.13, 4.4.1.6, 4.4.1.8), no gene assigned.
- H2O + H+ + S-Alkyl-L-cysteine => Pyruvate + NH3 + Alkyl thiol in the cytosol. S-Alkyl-L-cysteine alkylthiol-lyase (deaminating) (EC 4.4.1.13, 4.4.1.6, 4.4.1.8), no gene assigned.
- H2O + H+ + S-Aryl-L-cysteine => Pyruvate + NH3 + RSH in the cytosol. RS-CH2-CH(NH3+)COO- thiol-lyase (deaminating) (EC 4.4.1.13, 4.4.1.6, 4.4.1.8), no gene assigned.
- H2O + (2R)-2-azaniumyl-4-{[(2R)-2-azaniumyl-2-carboxylatoethyl]sulfanyl}butanoate => Pyruvate + NH3 + Homocysteine in the cytosol. L-cystathionine L-homocysteine-lyase (deaminating; pyruvate-forming) (EC 4.4.1.13, 4.4.1.6, 4.4.1.8), no gene assigned.